Pentose phosphate pathway in Klebsiella pneumoniae subsp pneumoniae WGLW5
Subsystem of AGORA2 Klebsiella pneumoniae subsp pneumoniae WGLW5, a genome-scale metabolic model of Klebsiella pneumoniae subsp pneumoniae WGLW5, version 2.01. It holds 31 reactions and 79 genes.
Reactions are grouped by the subsystem they have in other AGORA2 strains.

- ATP + 2-deoxy-D-ribose => 2-deoxy-D-ribose 5-phosphate(2-) + ADP + H+ in the cytoplasm. Deoxyribokinase (EC 2.7.1.15), encoded by HMPREF1308_RS22970 or HMPREF1308_RS24410 or WP_019704275.1 or WP_004184063.1 or WP_004211174.1 or HMPREF1308_RS05520.
- 2-deoxy-D-ribose 5-phosphate(2-) <=> Acetaldehyde + Glyceraldehyde 3-phosphate in the cytoplasm. 2-Deoxy-D-ribose-5-phosphate acetaldehyde-lyase (EC 4.1.2.4), encoded by HMPREF1308_RS26175 or HMPREF1308_RS17975.
- Glyceraldehyde 3-phosphate + Sedoheptulose 7-phosphate <=> D-Erythrose 4-phosphate + D-Fructose 6-phosphate in the cytoplasm. Transaldolase (EC 2.2.1.2), encoded by WP_004183650.1 or WP_002887897.1 or HMPREF1308_RS26040 or HMPREF1308_RS12115 or WP_004185059.1 or HMPREF1308_RS20495 or HMPREF1308_RS00640 or WP_004184319.1 or WP_004185403.1 or WP_004173858.1.
- Sedoheptulose 1,7-bisphosphate <=> Dihydroxyacetone phosphate + D-Erythrose 4-phosphate in the cytoplasm. Sedoheptulose 1,7-bisphosphate D-glyceraldehyde-3-phosphate-lyase (EC 4.1.2.13), encoded by HMPREF1308_RS24415 or HMPREF1308_RS09470 or HMPREF1308_RS13400.
- D-Erythrose 4-phosphate + D-xylulose 5-phosphate(2-) <=> D-Fructose 6-phosphate + Glyceraldehyde 3-phosphate in the cytoplasm. Transketolase (EC 2.2.1.1), encoded by HMPREF1308_RS09455 or WP_004183333.1 or WP_004183651.1 or WP_004183332.1 or HMPREF1308_RS20490 or WP_004185061.1 or HMPREF1308_RS12110 or WP_004185604.1 or WP_004183482.1 or WP_002895753.1 or HMPREF1308_RS22030 or HMPREF1308_RS23160 or HMPREF1308_RS23165 or HMPREF1308_RS22035.
- H+ + Thiamine diphosphate + D-xylulose 5-phosphate(2-) <=> alpha,beta-Dihydroxyethyl-ThDP + Glyceraldehyde 3-phosphate in the cytoplasm. D-xylulose-5-phosphate:thiamin diphosphate glycolaldehydetransferase, encoded by WP_004144655.1.
- alpha-D-Ribose 5-phosphate + D-xylulose 5-phosphate(2-) <=> Glyceraldehyde 3-phosphate + Sedoheptulose 7-phosphate in the cytoplasm. Transketolase (EC 2.2.1.1), encoded by WP_002895753.1 or WP_004185604.1 or WP_004183482.1 or WP_004185061.1 or HMPREF1308_RS20490 or HMPREF1308_RS12110 or HMPREF1308_RS09455 or WP_004183651.1 or WP_004183332.1 or WP_004183333.1 or HMPREF1308_RS23160 or HMPREF1308_RS22030 or HMPREF1308_RS22035 or HMPREF1308_RS23165.
- ATP + Sedoheptulose 7-phosphate => ADP + H+ + Sedoheptulose 1,7-bisphosphate in the cytoplasm. ATPSedoheptulose 7-phosphate 1-phosphotransferase (EC 2.7.1.11), encoded by HMPREF1308_RS00735.
- 2-Deoxy-D-ribose 1-phosphate <=> 2-deoxy-D-ribose 5-phosphate(2-) in the cytoplasm. 2-Deoxy-D-Ribose 1-Phosphate 1, 5-Phosphomutase Ec:5.4.2.7, encoded by HMPREF1308_RS26165 or WP_004151380.1 or HMPREF1308_RS04135.
- Gluconolactone + H2O <=> D-gluconate + H+ in the cytoplasm. D-Glucono-1,5-lactone lactonohydrolase (EC 3.1.1.17), encoded by WP_050543446.1 or HMPREF1308_RS06330 or WP_004174805.1.
- FAD + D-gluconate => 2-Dehydro-D-gluconate + FADH2 in the cytoplasm. gluconate 2-dehydrogenase (acceptor) (EC 1.1.99.3), encoded by HMPREF1308_RS16235 or HMPREF1308_RS16230 or HMPREF1308_RS16240.
- D-gluconate + NADP+ <=> 2-Dehydro-D-gluconate + H+ + NADPH in the cytoplasm. D-gluconate:NAPD oxidoreductase (EC 1.1.1.215), encoded by WP_032424615.1.
- D-gluconate => 2-Dehydro-3-deoxy-D-gluconate + H2O in the cytoplasm. Gluconate dehydratase (EC 4.2.1.39), encoded by WP_004185805.1.
- ATP + D-gluconate => 6-Phospho-D-gluconate + ADP + H+ in the cytoplasm. gluconokinase (EC 2.7.1.12), encoded by HMPREF1308_RS07220 or WP_002920775.1 or WP_002920775.1 or HMPREF1308_RS07220.
- 6-Phospho-D-gluconate => 2-Dehydro-3-deoxy-D-gluconate 6-phosphate + H2O in the cytoplasm. 6-phosphogluconate dehydratase (EC 4.2.1.12), encoded by HMPREF1308_RS14515 or WP_002911425.1.
- 2-Dehydro-3-deoxy-D-gluconate 6-phosphate => Glyceraldehyde 3-phosphate + Pyruvate in the cytoplasm. 2-dehydro-3-deoxy-phosphogluconate aldolase (EC 4.1.2.14), no gene assigned.
- 6-Phospho-D-gluconate + NADP+ => CO2 + NADPH + D-ribulose 5-phosphate(2-) in the cytoplasm. Phosphogluconate Dehydrogenase (EC 1.1.1.351, 1.1.1.44), encoded by HMPREF1308_RS13620.
- D-ribulose 5-phosphate(2-) <=> D-xylulose 5-phosphate(2-) in the cytoplasm. Ribulose 5-Phosphate 3-Epimerase (EC 5.1.3.1), encoded by WP_002920259.1 or HMPREF1308_RS17985 or HMPREF1308_RS17860 or HMPREF1308_RS07430.
- alpha-D-Ribose 5-phosphate <=> D-ribulose 5-phosphate(2-) in the cytoplasm. Ribose-5-Phosphate Isomerase (EC 5.3.1.6), encoded by HMPREF1308_RS09495 or HMPREF1308_RS20500 or WP_002916495.1 or WP_004179338.1.
- 6-Phospho-D-gluconate + NAD+ => CO2 + NADH + D-ribulose 5-phosphate(2-) in the cytoplasm. phosphogluconate dehydrogenase, NAD-dependent, encoded by HMPREF1308_RS13620.
- beta-D-glucose 6-phosphate + NADP+ <=> 6-phospho-D-glucono-1,5-lactone + H+ + NADPH in the cytoplasm. beta-D-Glucose-6-phosphateNADP+ 1-oxoreductase (EC 1.1.1.49), encoded by HMPREF1308_RS14510 or WP_002911427.1.
- 6-phospho-D-glucono-1,5-lactone + H2O => 6-Phospho-D-gluconate + H+ in the cytoplasm. 6-Phosphogluconolactonase (EC 3.1.1.31), encoded by WP_004186695.1 or WP_004183458.1 or HMPREF1308_RS22300.
- D-Glucose 6-phosphate + NADP+ => 6-phospho-D-glucono-1,5-lactone + H+ + NADPH in the cytoplasm. glucose 6-phosphate dehydrogenase, encoded by HMPREF1308_RS14510 or WP_002911427.1.
- D-glucose [periplasm] + H2O [periplasm] + Ubiquinone-8 [cytoplasm] => D-gluconate [periplasm] + H+ [periplasm] + Ubiquinol-8 [cytoplasm]. Glucose dehydrogenase (ubiquinone-8 as acceptor), periplasmatic, no gene assigned.
- Sedoheptulose + ATP <=> Sedoheptulose 1-phosphate + ADP + H+ in the cytoplasm. ATP:Sedoheptulose 1-Phosphotransferase (EC 2.7.1.3), encoded by HMPREF1308_RS05065.
- alpha-D-Ribose 1-phosphate <=> alpha-D-Ribose 5-phosphate in the cytoplasm. Phosphopentomutase (EC 5.4.2.-, 5.4.2.2, 5.4.2.7), encoded by WP_004151380.1 or HMPREF1308_RS26165 or HMPREF1308_RS04135.
- ATP + alpha-D-Ribose 5-phosphate <=> AMP + H+ + 5-Phospho-alpha-D-ribose 1-diphosphate in the cytoplasm. Phosphoribosylpyrophosphate Synthetase (EC 2.7.6.1), encoded by WP_002910407.1 or HMPREF1308_RS15120 or WP_002915217.1.
- ATP + D-ribose => ADP + H+ + alpha-D-Ribose 5-phosphate in the cytoplasm. Ribokinase (EC 2.7.1.15), encoded by WP_004184063.1 or WP_004211174.1 or HMPREF1308_RS05520 or HMPREF1308_RS22970 or HMPREF1308_RS24410 or WP_019704275.1.
- ATP + D-ribulose => ADP + H+ + D-ribulose 5-phosphate(2-) in the cytoplasm. D-Ribulokinase (EC 2.7.1.47), encoded by WP_004182911.1 or WP_004184851.1 or HMPREF1308_RS25830 or HMPREF1308_RS13410 or WP_004151131.1 or HMPREF1308_RS13390.
- ATP + L-Ribulose => ADP + H+ + L-Ribulose 5-phosphate in the cytoplasm. L-ribulokinase (L-ribulose) (EC 2.7.1.16), encoded by WP_004184851.1 or WP_004182911.1 or HMPREF1308_RS25830.
- ATP + D-xylulose => ADP + H+ + D-xylulose 5-phosphate(2-) in the cytoplasm. Xylulokinase (EC 2.7.1.17), encoded by HMPREF1308_RS17970 or HMPREF1308_RS13435 or HMPREF1308_RS06600.